Exchange/demand reaction in Klebsiella pneumoniae subsp pneumoniae KPNIH20
Subsystem of AGORA2 Klebsiella pneumoniae subsp pneumoniae KPNIH20, a genome-scale metabolic model of Klebsiella pneumoniae subsp pneumoniae KPNIH20, version 2.01. It holds 253 reactions and 116 genes.
Reactions are grouped by the subsystem they have in other AGORA2 strains.

1. Demand for ATP, Cytosolic
   ATP + H2O => ADP + H+ + phosphate  (cytoplasm)

2. DNA replication
   => DNA replication  (cytoplasm)
   Genes: (KPNIH20_RS26610 or WP_002913012.1) and unknown gene and KPNIH20_RS22280 and KPNIH20_RS15645 and KPNIH20_RS05975 and KPNIH20_RS14500 and unknown genes and KPNIH20_RS09280 and unknown gene and (KPNIH20_RS22125 or WP_004152207.1 or WP_002917631.1 or WP_002889890.1) and unknown genes and (KPNIH20_RS14510 or WP_004151531.1) and KPNIH20_RS07845 and KPNIH20_RS26035 and (KPNIH20_RS08540 or WP_002901763.1) and KPNIH20_RS23695 and KPNIH20_RS14495 and (WP_004152654.1 or KPNIH20_RS10350 or KPNIH20_RS00875 or KPNIH20_RS00805 or WP_004152644.1) and KPNIH20_RS22315 and KPNIH20_RS24675 and unknown gene

3. Protein biosynthesis
   => Protein biosynthesis  (cytoplasm)
   Genes: KPNIH20_RS02590 and KPNIH20_RS02680 and KPNIH20_RS20505 and KPNIH20_RS21620 and KPNIH20_RS22130 and KPNIH20_RS02625 and unknown gene and KPNIH20_RS03810 and KPNIH20_RS02650 and KPNIH20_RS21340 and KPNIH20_RS26075 and KPNIH20_RS02670 and KPNIH20_RS02695 and KPNIH20_RS16385 and KPNIH20_RS02660 and KPNIH20_RS27000 and (KPNIH20_RS02890 or KPNIH20_RS17645) and KPNIH20_RS13150 and KPNIH20_RS13160 and KPNIH20_RS07920 and KPNIH20_RS02570 and KPNIH20_RS11285 and KPNIH20_RS03815 and KPNIH20_RS16345 and unknown gene and KPNIH20_RS02685 and KPNIH20_RS02675 and KPNIH20_RS02615 and KPNIH20_RS21515 and KPNIH20_RS02620 and (KPNIH20_RS09705 or KPNIH20_RS18390) and (KPNIH20_RS23615 or KPNIH20_RS30975) and KPNIH20_RS02645 and KPNIH20_RS10950 and (WP_002919147.1 or KPNIH20_RS02540) and KPNIH20_RS02630 and KPNIH20_RS10955 and KPNIH20_RS13165 and KPNIH20_RS15600 and KPNIH20_RS17785 and KPNIH20_RS02600 and KPNIH20_RS21510 and KPNIH20_RS17790 and KPNIH20_RS05565 and KPNIH20_RS13155 and KPNIH20_RS06435 and KPNIH20_RS05725 and (KPNIH20_RS23610 or KPNIH20_RS09275) and KPNIH20_RS02605 and KPNIH20_RS02610 and unknown gene and KPNIH20_RS19630 and KPNIH20_RS02580 and KPNIH20_RS10940 and KPNIH20_RS06155 and KPNIH20_RS02700 and KPNIH20_RS20515 and KPNIH20_RS05105 and KPNIH20_RS02665 and KPNIH20_RS21345 and KPNIH20_RS06430 and KPNIH20_RS03805 and KPNIH20_RS05120 and KPNIH20_RS14490 and KPNIH20_RS23840 and KPNIH20_RS02585 and KPNIH20_RS07825 and KPNIH20_RS02640 and unknown gene and KPNIH20_RS07710 and KPNIH20_RS02655 and KPNIH20_RS06945 and unknown gene and KPNIH20_RS02690 and KPNIH20_RS06150 and KPNIH20_RS13145 and KPNIH20_RS02635

4. RNA transcription
   => RNA transcription  (cytoplasm)
   Genes: unknown gene and KPNIH20_RS05115 and (KPNIH20_RS21600 or WP_002918252.1) and unknown gene and KPNIH20_RS26250 and unknown gene and (WP_004151535.1 or KPNIH20_RS30345) and KPNIH20_RS03825 and (WP_004144518.1 or KPNIH20_RS22120) and KPNIH20_RS07475 and KPNIH20_RS02575 and KPNIH20_RS03820 and KPNIH20_RS22195

Boundary reactions, cytoplasm, leaves the system: 2-(Hydroxymethyl)phenol; 4-Hydroxy-benzyl alcohol; 5-deoxyribose; 5-Methylthio-D-ribose; S-Adenosyl-4-methylthio-2-oxobutanoate; Hydroquinone; Sodium; Biotin; 5-Deoxyadenosine; KDO(2)-lipid IV(A) with laurate; [ThiS protein].

Boundary reactions, cytoplasm, both ways: 4,5-dihydroxy-2,3-pentanedione; Produced biomass; 5,6-Dimethylbenzimidazole; Sulfur; Thiocarboxy-[ThiS protein].

Boundary reactions, extracellular, both ways: (S)-propane-1,2-diol; Propane-1,3-diol; 1,5-Diaminopentane; 2-Demethylmenaquinone 8; 2-Hydroxyphenylacetate; (3,4-dihydroxyphenyl)acetate; L-dopa; 3-Hydroxyphenylacetate; 4-Aminobutanoate; (4-hydroxyphenyl)acetaldehyde; 5-Aminosalicylic Acid (Mesalamine); 5-Fluorouracil; 7-Aminoclonazepam; chenodeoxycholate; L-cysteate(1-); L-arabinitol; Acetate; N-Acetyl-5-Aminosalicylic Acid; Acetaldehyde; N-acetyl-D-glucosamine; N-Acetylisoniazid; (R)-Acetoin; Adenosine; Adenosylcobalamin; 2-Oxoglutarate; D-alanine; L-alanine; L-alanyl-L-aspartate; L-alanyl-L-glutamine; L-alanyl-L-glutamate; L-alanylglycine; L-alanyl-L-histidine; L-alanyl-L-leucine; L-alanyl-L-threonine; Allantoin; 7-Amino Nitrozepam; L-arabinose; Arabinotriose; Arbutin; L-arginine; arsenite; arsenate; L-aspartate; (R)-3-hydroxybutyrate; R R 2 3 Butanediol; butanesulfonate; benzoate; Benzamide; calcium(2+); Cob(I)alamin; Cob(II)alamin; Cadmium; cellobiose; L-cysteinylglycine; Chloramphenicol; Choline; Cholate; Citrate; Chloride; Carbon dioxide; Co2+; cytosine; Cu2+; Cytidine; Clonazepam; 2-deoxyadenosine; deoxycholic acid; Deoxycytidine; Gemcitabine; 2,2-Difluorodeoxyuridine; glycochenodeoxycholate; Deoxyguanosine; 2,3-dihydroxicinnamic acid; 3-(2,3-Dihydroxyphenyl)propanoate; Diacetyl; Deoxyinosine; Dimethyl sulfide; Dimethyl sulfoxide; Dopamine; 2-deoxy-D-ribose; Deoxyuridine; Ethanolamine; ethanesulfonate; Ethanol; formaldehyde; 5-Fluorocytosine; Fe2+; Fe3+; Ferrichrome; Formate; D-Fructose; L-Fucose 1-phosphate; L-fucose; Fumarate; D-Glucose 6-phosphate; D-Galactose; D-Galactarate; D-Galactonate; galactitol; D-Galacturonate; D-Glucosamine; glycocholate; D-glucose; D-gluconate; D-glucarate(2-); D-glucuronate; L-glutamine; L-glutamate; Glycine; Glycyl-L-asparagine; Glycyl-L-aspartate; glycine betaine; Glycerol; Glycerol 3-phosphate; Gly-Cys; Glycyl-L-glutamine; Glycyl-L-glutamate; Glycylleucine; Glycyl-L-methionine; Glycylphenylalanine; Glycylproline; Glycyl-L-tyrosine; Guanosine; proton; Hydrogen; Water; Hexadecanoate (n-C16:0); hexanesulfonate; Hg2+; L-histidine; Hypoxanthine; L-isoleucine; myo-inositol; Inosine; Isethionic acid; Isoniazid; potassium; Kestose (2 fru, 1 glc inulin-type fructo-oligosaccharide); Kestopentaose (4 fru, 1 glc inulin-type fructo-oligosaccharide); Kestotetraose (3 fru, 1 glc inulin-type fructo-oligosaccharide); D-lactate; L-lactate; Lactulose; Lactose; L-leucine; L-lysine; L-malate; Maltose; Maltohexaose; maltotriose.

Boundary reactions, extracellular, both ways: D-Mannose; D-Mannose 6-phosphate; mannotriose (beta-1,4); Melibiose; methanol; D-Methionine; L-methionine; L-methionyl-L-alanine; L-methionine-R-sulfoxide; L-Methionine Sulfoxide; magnesium; methylammonium; Mn2+; D-Mannitol; 3-(n-Morpholino)Propanesulfonic Acid; Menaquinone 8; methanesulfonate; Sodium; Nicotinate; Nicotinamide; Nitrosochloramphenicol; Ammonium; nickel; NMN; Nitrite; Nitrate; Nitrazepam, Benzalin, Neozepam; O2; octadecanoate (n-C18:0); Ornithine; oxalate(2-); Lead; p-Cresol; L-phenylalanine; Protoheme; hydrogenphosphate; Pimelate; (R)-Pantothenate; Diphosphate; Phenylpropanoate; L-proline; Putrescine; R406; R788 (Fostamatinib); Raffinose; D-ribose; Riboflavin; L-Rhamnose; Salicin; D-glucitol; D-serine; L-serine; Siroheme; sulfate; Spermidine; L-Sorbose; Stachyose; Succinate; Sucrose; sulfoacetate; Taurine; taurocholate; taurochenodeoxycholate; Taurodeoxycholic acid; Thiamin; L-threonine; Thymidine; trimethylamine; Trimethylamine N-oxide; Trehalose; L-tryptophan; thiosulfate(2-); tetradecanoate (n-C14:0); Tyramine; L-tyrosine; uracil; Urea; Uridine; L-valine; Xanthine; aldehydo-D-xylose; Xylooligosaccharide, xylotetraose; Zinc.

Genes: KPNIH20_RS26610, WP_002913012.1, KPNIH20_RS22280, KPNIH20_RS15645, KPNIH20_RS05975, KPNIH20_RS14500, KPNIH20_RS09280, KPNIH20_RS22125, WP_004152207.1, WP_002917631.1, WP_002889890.1, KPNIH20_RS14510, WP_004151531.1, KPNIH20_RS07845, KPNIH20_RS26035, KPNIH20_RS08540, WP_002901763.1, KPNIH20_RS23695, KPNIH20_RS14495, WP_004152654.1, KPNIH20_RS10350, KPNIH20_RS00875, KPNIH20_RS00805, WP_004152644.1, KPNIH20_RS22315, KPNIH20_RS24675, KPNIH20_RS02590, KPNIH20_RS02680, KPNIH20_RS20505, KPNIH20_RS21620, KPNIH20_RS22130, KPNIH20_RS02625, KPNIH20_RS03810, KPNIH20_RS02650, KPNIH20_RS21340, KPNIH20_RS26075, KPNIH20_RS02670, KPNIH20_RS02695, KPNIH20_RS16385, KPNIH20_RS02660, KPNIH20_RS27000, KPNIH20_RS02890, KPNIH20_RS17645, KPNIH20_RS13150, KPNIH20_RS13160, KPNIH20_RS07920, KPNIH20_RS02570, KPNIH20_RS11285, KPNIH20_RS03815, KPNIH20_RS16345, KPNIH20_RS02685, KPNIH20_RS02675, KPNIH20_RS02615, KPNIH20_RS21515, KPNIH20_RS02620, KPNIH20_RS09705, KPNIH20_RS18390, KPNIH20_RS23615, KPNIH20_RS30975, KPNIH20_RS02645, KPNIH20_RS10950, WP_002919147.1, KPNIH20_RS02540, KPNIH20_RS02630, KPNIH20_RS10955, KPNIH20_RS13165, KPNIH20_RS15600, KPNIH20_RS17785, KPNIH20_RS02600, KPNIH20_RS21510, KPNIH20_RS17790, KPNIH20_RS05565, KPNIH20_RS13155, KPNIH20_RS06435, KPNIH20_RS05725, KPNIH20_RS23610, KPNIH20_RS09275, KPNIH20_RS02605, KPNIH20_RS02610, KPNIH20_RS19630, KPNIH20_RS02580, KPNIH20_RS10940, KPNIH20_RS06155, KPNIH20_RS02700, KPNIH20_RS20515, KPNIH20_RS05105, KPNIH20_RS02665, KPNIH20_RS21345, KPNIH20_RS06430, KPNIH20_RS03805, KPNIH20_RS05120, KPNIH20_RS14490, KPNIH20_RS23840, KPNIH20_RS02585, KPNIH20_RS07825, KPNIH20_RS02640, KPNIH20_RS07710, KPNIH20_RS02655, KPNIH20_RS06945, KPNIH20_RS02690, KPNIH20_RS06150, KPNIH20_RS13145, KPNIH20_RS02635, KPNIH20_RS05115, KPNIH20_RS21600, WP_002918252.1, KPNIH20_RS26250, WP_004151535.1, KPNIH20_RS30345, KPNIH20_RS03825, WP_004144518.1, KPNIH20_RS22120, KPNIH20_RS07475, KPNIH20_RS02575, KPNIH20_RS03820, KPNIH20_RS22195